One subsystem of Nostoc_sp__PCC_7107_net_KBase_model (jackmeersman/ComputationalBiologyResearch), a genome-scale metabolic model of Nostoc sp. PCC 7107: 12 reactions and 2 genes.
The model file names no subsystems; reactions are grouped by the subsystem or pathway that their identifiers have in BiGG, VMH, KEGG or MetaCyc, so a group may be only a fragment of its pathway.

- NAD + (S)-3-Hydroxyhexadecanoyl-CoA <-> NADH + H+ + 3-Oxopalmitoyl-CoA in the cytosol_0. (S)-3-Hydroxyhexadecanoyl-CoA:NAD+ oxidoreductase (EC 1.1.1.211, 1.1.1.35), encoded by ((kb|g.26316.CDS.5166)) or ((kb|g.26316.CDS.5166)).
- (S)-Hydroxydecanoyl-CoA <-> H2O + (2E)-Decenoyl-CoA in the cytosol_0. (S)-Hydroxydecanoyl-CoA hydro-lyase (EC 4.2.1.17, 4.2.1.74), encoded by kb|g.26316.CDS.3803 or kb|g.26316.CDS.5166.
- (S)-3-Hydroxydodecanoyl-CoA <-> H2O + (2E)-Dodecenoyl-CoA in the cytosol_0. (S)-3-Hydroxydodecanoyl-CoA hydro-lyase (EC 4.2.1.17, 4.2.1.74), encoded by kb|g.26316.CDS.3803 or kb|g.26316.CDS.5166.
- NAD + (S)-3-Hydroxytetradecanoyl-CoA <-> NADH + H+ + 3-Oxotetradecanoyl-CoA in the cytosol_0. (S)-3-Hydroxytetradecanoyl-CoA:NAD+ oxidoreductase (EC 1.1.1.211, 1.1.1.35), encoded by ((kb|g.26316.CDS.5166)) or ((kb|g.26316.CDS.5166)).
- (S)-3-Hydroxyhexadecanoyl-CoA <-> H2O + (2E)-Hexadecenoyl-CoA in the cytosol_0. (S)-3-Hydroxyhexadecanoyl-CoA hydro-lyase (EC 4.2.1.17, 4.2.1.74), encoded by kb|g.26316.CDS.5166 or kb|g.26316.CDS.3803.
- NAD + (S)-Hydroxydecanoyl-CoA <-> NADH + H+ + 3-Oxodecanoyl-CoA in the cytosol_0. (S)-Hydroxydecanoyl-CoA:NAD+ oxidoreductase (EC 1.1.1.211, 1.1.1.35), encoded by ((kb|g.26316.CDS.5166)) or ((kb|g.26316.CDS.5166)).
- (S)-Hydroxyoctanoyl-CoA <-> H2O + (2E)-Octenoyl-CoA in the cytosol_0. (S)-Hydroxyoctanoyl-CoA hydro-lyase (EC 4.2.1.17, 4.2.1.74), encoded by kb|g.26316.CDS.5166 or kb|g.26316.CDS.3803.
- NAD + (S)-3-Hydroxyacyl-CoA <-> NADH + H+ + 3-Oxoacyl-CoA in the cytosol_0. (3S)-3-Hydroxyacyl-CoA:NAD+ oxidoreductase (EC 1.1.1.-, 1.1.1.211, 1.1.1.35), encoded by kb|g.26316.CDS.5166.
- NAD + (S)-Hydroxyhexanoyl-CoA <-> NADH + H+ + 3-Oxohexanoyl-CoA in the cytosol_0. (S)-Hydroxyhexanoyl-CoA:NAD+ oxidoreductase (EC 1.1.1.211, 1.1.1.35), encoded by ((kb|g.26316.CDS.5166)) or ((kb|g.26316.CDS.5166)).
- NAD + (S)-3-Hydroxydodecanoyl-CoA <-> NADH + H+ + 3-Oxododecanoyl-CoA in the cytosol_0. (S)-3-Hydroxydodecanoyl-CoA:NAD+ oxidoreductase (EC 1.1.1.211, 1.1.1.35), encoded by ((kb|g.26316.CDS.5166)) or ((kb|g.26316.CDS.5166)).
- (S)-3-Hydroxytetradecanoyl-CoA <-> H2O + (2E)-Tetradecenoyl-CoA in the cytosol_0. (S)-3-Hydroxytetradecanoyl-CoA hydro-lyase (EC 4.2.1.17, 4.2.1.74), encoded by kb|g.26316.CDS.5166 or kb|g.26316.CDS.3803.
- NAD + (S)-Hydroxyoctanoyl-CoA <-> NADH + H+ + 3-Oxooctanoyl-CoA in the cytosol_0. (S)-Hydroxyoctanoyl-CoA:NAD+ oxidoreductase (EC 1.1.1.211, 1.1.1.35), encoded by ((kb|g.26316.CDS.5166)) or ((kb|g.26316.CDS.5166)).

Subsystem: Fatty acid elongation